Amino sugar and nucleotide sugar metabolism - Yersinia pestis Pestoides F (biovar Antiqua)
KEGG pathway ypp00520
Organism: Yersinia pestis Pestoides F (biovar Antiqua) (Prokaryotes > Bacteria > Enterobacteria > Yersinia)
Derived from the reference map by orthology, which does not show that the pathway is active here.
Class: Metabolism > Glycan biosynthesis and metabolism

UDP-MurNAc biosynthesis, Fru-6P => UDP-MurNAc (module M00995, complete in this genome)
1) D-Fructose 6-phosphate => D-Glucosamine 6-phosphate. L-Glutamine + D-Fructose 6-phosphate <=> L-Glutamate + D-Glucosamine 6-phosphate (R00768, EC 2.6.1.16). Catalysed by glutamine---fructose-6-phosphate transaminase (isomerizing): YPDSF_3917.
2) D-Glucosamine 6-phosphate <=> alpha-D-Glucosamine 1-phosphate. alpha-D-Glucosamine 1-phosphate <=> D-Glucosamine 6-phosphate (R02060, EC 5.4.2.10). Catalysed by phosphoglucosamine mutase: YPDSF_3549.
3) alpha-D-Glucosamine 1-phosphate => N-Acetyl-alpha-D-glucosamine 1-phosphate. Acetyl-CoA + alpha-D-Glucosamine 1-phosphate <=> CoA + N-Acetyl-alpha-D-glucosamine 1-phosphate (R05332, EC 2.3.1.157). Catalysed by bifunctional UDP-N-acetylglucosamine pyrophosphorylase / glucosamine-1-phosphate N-acetyltransferase: YPDSF_3916.
4) N-Acetyl-alpha-D-glucosamine 1-phosphate => UDP-N-acetyl-alpha-D-glucosamine. UTP + N-Acetyl-alpha-D-glucosamine 1-phosphate <=> Diphosphate + UDP-N-acetyl-alpha-D-glucosamine (R00416, EC 2.7.7.23). Catalysed by bifunctional UDP-N-acetylglucosamine pyrophosphorylase / glucosamine-1-phosphate N-acetyltransferase: YPDSF_3916.
5) UDP-N-acetyl-alpha-D-glucosamine => UDP-N-acetyl-3-(1-carboxyvinyl)-D-glucosamine. Phosphoenolpyruvate + UDP-N-acetyl-alpha-D-glucosamine <=> UDP-N-acetyl-3-(1-carboxyvinyl)-D-glucosamine + Orthophosphate (R00660, EC 2.5.1.7). Catalysed by UDP-N-acetylglucosamine 1-carboxyvinyltransferase: YPDSF_0328.
6) UDP-N-acetyl-3-(1-carboxyvinyl)-D-glucosamine => UDP-N-acetylmuramate. UDP-N-acetylmuramate + NAD+ <=> UDP-N-acetyl-3-(1-carboxyvinyl)-D-glucosamine + NADH + H+ (R03191, EC 1.3.1.98). Catalysed by UDP-N-acetylmuramate dehydrogenase: YPDSF_3381. Alternatively: UDP-N-acetylmuramate + NADP+ <=> UDP-N-acetyl-3-(1-carboxyvinyl)-D-glucosamine + NADPH + H+ (R03192, EC 1.3.1.98). Catalysed by UDP-N-acetylmuramate dehydrogenase: YPDSF_3381.

UDP-Glc biosynthesis, Glc => UDP-Glc (module M00549, complete in this genome)
1) alpha-D-Glucose => alpha-D-Glucose 6-phosphate. ATP + alpha-D-Glucose <=> ADP + alpha-D-Glucose 6-phosphate (R01786, EC 2.7.1.2). Catalysed by glucokinase: YPDSF_2084.
2) alpha-D-Glucose 6-phosphate <=> D-Glucose 1-phosphate. D-Glucose 1-phosphate <=> alpha-D-Glucose 6-phosphate (R00959, EC 5.4.2.2). Catalysed by phosphoglucomutase: YPDSF_1589.
3) D-Glucose 1-phosphate <=> UDP-glucose. UTP + D-Glucose 1-phosphate <=> Diphosphate + UDP-glucose (R00289, EC 2.7.7.9). Catalysed by UTP--glucose-1-phosphate uridylyltransferase: YPDSF_1436, YPDSF_1437.

GDP-Man biosynthesis, Fru-6P => GDP-Man (module M01000, complete in this genome)
1) D-Fructose 6-phosphate <=> D-Mannose 6-phosphate. D-Mannose 6-phosphate <=> D-Fructose 6-phosphate (R00772, EC 5.3.1.8). Catalysed by mannose-6-phosphate isomerase: YPDSF_0870.
2) D-Mannose 6-phosphate <=> D-Mannose 1-phosphate (R01818, EC 5.4.2.8). Catalysed by phosphomannomutase: YPDSF_1892, YPDSF_2736.
3) D-Mannose 1-phosphate <=> GDP-mannose. GTP + D-Mannose 1-phosphate <=> Diphosphate + GDP-mannose (R00885, EC 2.7.7.13). Catalysed by mannose-1-phosphate guanylyltransferase: YPDSF_2738.

UDP-Gal biosynthesis, Gal => UDP-Gal (module M00554, complete in this genome)
1) alpha-D-Galactose => alpha-D-Galactose 1-phosphate. ATP + alpha-D-Galactose <=> ADP + alpha-D-Galactose 1-phosphate (R01092, EC 2.7.1.6). Catalysed by galactokinase: YPDSF_2560.
2) alpha-D-Galactose 1-phosphate <=> UDP-alpha-D-galactose. UDP-glucose + alpha-D-Galactose 1-phosphate <=> D-Glucose 1-phosphate + UDP-alpha-D-galactose (R00955, EC 2.7.7.12). Catalysed by UDPglucose--hexose-1-phosphate uridylyltransferase: YPDSF_2559.

Further reactions
1,6-Anhydro-N-acetyl-beta-muramate => N-Acetylmuramic acid 6-phosphate. ATP + 1,6-Anhydro-N-acetyl-beta-muramate + H2O <=> ADP + N-Acetylmuramic acid 6-phosphate (R12755, EC 2.7.1.170). Catalysed by anhydro-N-acetylmuramic acid kinase: YPDSF_0774.
UDP-glucose => UDP-glucuronate. UDP-glucose + H2O + 2 NAD+ <=> UDP-glucuronate + 2 NADH + 2 H+ (R00286, EC 1.1.1.22). Catalysed by UDPglucose 6-dehydrogenase: YPDSF_0960.
N-Acetyl-D-glucosamine => N-Acetyl-D-glucosamine 6-phosphate. ATP + N-Acetyl-D-glucosamine <=> ADP + N-Acetyl-D-glucosamine 6-phosphate (R01201, EC 2.7.1.59). Catalysed by N-acetylglucosamine kinase: YPDSF_1820.
UDP-glucose <=> UDP-alpha-D-galactose (R00291, EC 5.1.3.2). Catalysed by UDP-glucose 4-epimerase: YPDSF_2558.
D-Glucosamine 6-phosphate => D-Fructose 6-phosphate. D-Glucosamine 6-phosphate + H2O <=> D-Fructose 6-phosphate + Ammonia (R00765, EC 3.5.99.6). Catalysed by glucosamine-6-phosphate deaminase: YPDSF_2626.
UDP-N-acetyl-alpha-D-glucosamine <=> UDP-N-acetyl-D-mannosamine (R00420, EC 5.1.3.14). Catalysed by UDP-N-acetylglucosamine 2-epimerase (non-hydrolysing): YPDSF_3482.
N-Acetyl-D-mannosamine => N-Acetyl-D-mannosamine 6-phosphate. ATP + N-Acetyl-D-mannosamine <=> ADP + N-Acetyl-D-mannosamine 6-phosphate (R02705, EC 2.7.1.60). Catalysed by N-acylmannosamine kinase: YPDSF_2126.
N-Acetyl-D-mannosamine 6-phosphate <=> N-Acetyl-D-glucosamine 6-phosphate. N-Acetyl-D-glucosamine 6-phosphate <=> N-Acetyl-D-mannosamine 6-phosphate (R02087, EC 5.1.3.9). Catalysed by N-acylglucosamine-6-phosphate 2-epimerase: YPDSF_2128.
N-Acetyl-D-glucosamine 6-phosphate => D-Glucosamine 6-phosphate. N-Acetyl-D-glucosamine 6-phosphate + H2O <=> D-Glucosamine 6-phosphate + Acetate (R02059, EC 3.5.1.25). Catalysed by N-acetylglucosamine-6-phosphate deacetylase: YPDSF_2627.
N-Acetyl-D-glucosamine => N-Acetyl-D-glucosamine 6-phosphate. Protein N(pi)-phospho-L-histidine + N-Acetyl-D-glucosamine <=> Protein histidine + N-Acetyl-D-glucosamine 6-phosphate (R05199, EC 2.7.1.193). Catalysed by sugar PTS system EIIA component: YPDSF_2103; N-acetylglucosamine PTS system EIICBA or EIICB component: YPDSF_2625.
Chitobiose => N-Acetyl-D-glucosamine. Chitobiose + H2O <=> 2 N-Acetyl-D-glucosamine (R00022, EC 3.2.1.52). Catalysed by beta-N-acetylhexosaminidase: YPDSF_1832; hexosaminidase: YPDSF_2621.
N-Acetylmuramic acid 6-phosphate <=> N-Acetyl-D-glucosamine 6-phosphate. (R)-Lactate + N-Acetyl-D-glucosamine 6-phosphate <=> N-Acetylmuramic acid 6-phosphate + H2O (R08555, EC 4.2.1.126). Catalysed by N-acetylmuramic acid 6-phosphate etherase: YPDSF_2268.
N-Acetylmuramate => N-Acetylmuramic acid 6-phosphate. N-Acetylmuramate + Protein N(pi)-phospho-L-histidine <=> N-Acetylmuramic acid 6-phosphate + Protein histidine (R08559, EC 2.7.1.192). Catalysed by sugar PTS system EIIA component: YPDSF_2103.
alpha-D-Glucose 6-phosphate <=> beta-D-Fructose 6-phosphate (R02740, EC 5.3.1.9). Catalysed by glucose-6-phosphate isomerase: YPDSF_0182.
alpha-D-Glucose 6-phosphate <=> D-Fructose 6-phosphate (R13199, EC 5.3.1.9). Catalysed by glucose-6-phosphate isomerase: YPDSF_0182.
D-Glucose 1-phosphate <=> ADP-glucose. ATP + D-Glucose 1-phosphate <=> Diphosphate + ADP-glucose (R00948, EC 2.7.7.27). Catalysed by glucose-1-phosphate adenylyltransferase: YPDSF_3305.
D-Glucose 1-phosphate <=> CDP-glucose. CTP + D-Glucose 1-phosphate <=> Diphosphate + CDP-glucose (R00956, EC 2.7.7.33). Catalysed by glucose-1-phosphate cytidylyltransferase: YPDSF_2751.
D-Glucose 1-phosphate => dTDP-glucose. dTTP + D-Glucose 1-phosphate <=> Diphosphate + dTDP-glucose (R02328, EC 2.7.7.24). Catalysed by glucose-1-phosphate thymidylyltransferase: YPDSF_3479.
D-Mannose => D-Mannose 6-phosphate. Protein N(pi)-phospho-L-histidine + D-Mannose <=> Protein histidine + D-Mannose 6-phosphate (R02630, EC 2.7.1.191). Catalysed by mannose PTS system EIIAB component: YPDSF_1366; mannose PTS system EIIC component: YPDSF_1367; mannose PTS system EIID component: YPDSF_1368.
D-Fructose => D-Fructose 6-phosphate. ATP + D-Fructose <=> ADP + D-Fructose 6-phosphate (R00760, EC 2.7.1.4). Catalysed by fructokinase: YPDSF_2841.
D-Glucose => alpha-D-Glucose 6-phosphate. Protein N(pi)-phospho-L-histidine + D-Glucose <=> Protein histidine + alpha-D-Glucose 6-phosphate (R02738, EC 2.7.1.199). Catalysed by sugar PTS system EIIA component: YPDSF_2103; glucose PTS system EIICB or EIICBA component: YPDSF_1839.
N-Acetyl-D-galactosamine => N-Acetyl-D-galactosamine 6-phosphate. N-Acetyl-D-galactosamine + Protein N(pi)-phospho-L-histidine <=> N-Acetyl-D-galactosamine 6-phosphate + Protein histidine (R08366, EC 2.7.1.-). Catalysed by N-acetylgalactosamine PTS system EIIA component: YPDSF_0677; N-acetylgalactosamine PTS system EIIB component: YPDSF_0680; N-acetylgalactosamine PTS system EIIC component: YPDSF_0679; N-acetylgalactosamine PTS system EIID component: YPDSF_0678.
N-Acetyl-D-galactosamine 6-phosphate => D-Galactosamine 6-phosphate. N-Acetyl-D-galactosamine 6-phosphate + H2O <=> D-Galactosamine 6-phosphate + Acetate (R05168, EC 3.5.1.-). Catalysed by N-acetylgalactosamine-6-phosphate deacetylase: YPDSF_0676.
D-Galactosamine => D-Galactosamine 6-phosphate. D-Galactosamine + Protein N(pi)-phospho-L-histidine <=> D-Galactosamine 6-phosphate + Protein histidine (R08367, EC 2.7.1.-). Catalysed by N-acetylgalactosamine PTS system EIIA component: YPDSF_0677.

Modules complete in this genome
UDP-Glc biosynthesis, Glc => UDP-Glc (M00549)
UDP-Gal biosynthesis, Gal => UDP-Gal (M00554)
UDP-GlcNAc biosynthesis, prokaryotes, Fru-6P => UDP-GlcNAc (M00909)
UDP-MurNAc biosynthesis, Fru-6P => UDP-MurNAc (M00995)
GDP-Man biosynthesis, Fru-6P => GDP-Man (M01000)
